AGORA2 Escherichia coli P0301867 5: Glycerophospholipid metabolism (part 1 of 2)
Organism: Escherichia coli P0301867 5
189 reactions and 26 genes.

- 14-methyl-hexa-decanoyl-ACP + CoA <=> acyl carrier protein + fa12coa,Anteiso-C17:0 CoA Anteisoheptadecanoyl-CoA in the cytosol. 14-methyl-hexa-decanoyl-ACP[acyl-carrier-protein] transferase (EC 2.3.1.180), encoded by ECP03018675_RS07855.
- 2-methylbutanoyl-CoA(4-) + acyl carrier protein <=> 2-methylbutanoyl-ACP,2-methylbutyryl-ACP + CoA in the cytosol. 2-methylbutanoyl-CoA[acyl-carrier-protein] transferase (EC 2.3.1.180), encoded by ECP03018675_RS07855.
- 12-methyl-tetra-decanoyl-ACP + CoA <=> acyl carrier protein + fa4coa,Anteiso-C15:0 CoA Anteisopentadecanoyl-CoA in the cytosol. 12-methyl-tetra-decanoyl-ACP[acyl-carrier-protein] transferase (EC 2.3.1.180), encoded by ECP03018675_RS07855.
- acyl carrier protein + isobutyryl-CoA(4-) <=> 2-methylpropionyl-ACP,isobutyryl-ACP + CoA in the cytosol. 2-methylpropionyl-CoA[acyl-carrier-protein] transferase (EC 2.3.1.180), encoded by ECP03018675_RS07855.
- 14-methyl-pentadecanoyl-ACP + CoA <=> acyl carrier protein + fa6coa,Iso-C16:0 CoA Isohexadecanoyl-CoA in the cytosol. 14-methyl-pentadecanoyl-ACP[acyl-carrier-protein] transferase (EC 2.3.1.180), encoded by ECP03018675_RS07855.
- 15-methyl-hexa-decanoyl-ACP + CoA <=> acyl carrier protein + fa11coa, Iso-C17:0 CoA Isoheptadecanoyl-CoA in the cytosol. 15-methyl-hexa-decanoyl-ACP[acyl-carrier-protein] transferase (EC 2.3.1.180), encoded by ECP03018675_RS07855.
- 13-methyl-tetra-decanoyl-ACP + CoA <=> acyl carrier protein + fa3coa,Iso-C15:0 CoA Isopentadecanoyl-CoA in the cytosol. 13-methyl-tetra-decanoyl-ACP[acyl-carrier-protein] transferase (EC 2.3.1.180), encoded by ECP03018675_RS07855.
- 12-methyl-tridecanoyl-ACP + CoA <=> acyl carrier protein + fa1coa,Iso-C14:0 CoA Isotetradecanoyl-CoA in the cytosol. 12-methyl-tridecanoyl-ACP[acyl-carrier-protein] transferase (EC 2.3.1.180), encoded by ECP03018675_RS07855.
- acyl carrier protein + Isovaleryl-CoA <=> 3-methylbutanoyl-ACP,isovaleryl-ACP + CoA in the cytosol. 3-methylbutanoyl-CoA[acyl-carrier-protein] transferase (EC 2.3.1.180), encoded by ECP03018675_RS07855.
- CoA + Palmitoyl-ACP (n-C16:0ACP) <=> acyl carrier protein + Palmitoyl-CoA (n-C16:0CoA) in the cytosol. hexadecanoyl-ACP[acyl-carrier-protein] transferase (EC 2.3.1.180), encoded by ECP03018675_RS07855.
- CoA + Octadecanoyl-ACP (n-C18:0ACP) <=> acyl carrier protein + Stearoyl-CoA (n-C18:0CoA) in the cytosol. stearyl-ACP[acyl-carrier-protein] transferase (EC 2.3.1.180), encoded by ECP03018675_RS07855.
- CoA + Myristoyl-ACP (n-C14:0ACP) <=> acyl carrier protein + Tetradecanoyl-CoA (n-C14:0CoA) in the cytosol. tetradecanoyl-ACP[acyl-carrier-protein] transferase (EC 2.3.1.180), encoded by ECP03018675_RS07855.
- 1-tetradecanoyl-sn-glycerol 3-phosphate + Tetradecanoyl-CoA (n-C14:0CoA) => CoA + 1,2-ditetradecanoyl-sn-glycerol 3-phosphate in the cytosol. myristoyl-1-acylglycerol-3-phosphate O-acyltransferase (EC 2.3.1.51), encoded by ECP03018675_RS18565.
- CTP + H+ + 1,2-ditetradecanoyl-sn-glycerol 3-phosphate => CDP-1,2-ditetradecanoylglycerol + Diphosphate in the cytosol. CDP-diacylglycerol synthetase (n-C14:0) (EC 2.7.7.41), encoded by ECP03018675_RS02750 or ECP03018675_RS09665.
- CDP-1,2-ditetradecanoylglycerol + H2O => CMP + 2 H+ + 1,2-ditetradecanoyl-sn-glycerol 3-phosphate in the cytosol. CDP-Diacylglycerol pyrophostatase (n-C14:0) (EC 3.6.1.26), encoded by ECP03018675_RS23615.
- CDP-1,2-ditetradecanoylglycerol + Glycerol 3-phosphate => CMP + H+ + Phosphatidylglycerophosphate (ditetradecanoyl, n-C14:0) in the cytosol. Phosphatidylglycerol synthase (n-C14:0) (EC 2.7.8.5), encoded by ECP03018675_RS09660 or ECP03018675_RS12205.
- H2O + Phosphatidylglycerophosphate (ditetradecanoyl, n-C14:0) => Phosphatidylglycerol (ditetradecanoyl, n-C14:0) + phosphate in the cytosol. phosphatidylglycerol phosphate phosphatase (n-C14:0) (EC 3.1.3.27), encoded by ECP03018675_RS04165 or ECP03018675_RS09140.
- 2 Phosphatidylglycerol (ditetradecanoyl, n-C14:0) <=> cardiolipin (tetratetradecanoyl, n-C14:0) + Glycerol in the cytosol. myristoyl-cardiolipin synthase (EC 2.7.8.-), encoded by ECP03018675_RS05905 or ECP03018675_RS08510.
- 2 Phosphatidylglycerol (dihexadecanoyl, n-C16:0) <=> cardiolipin (tetrahexadecanoyl, n-C16:0) + Glycerol in the cytosol. palmitoyl-cardiolipin synthase (EC 2.7.8.-), encoded by ECP03018675_RS05905 or ECP03018675_RS08510.
- 2 Phosphatidylglycerol (dioctadecanoyl, n-C18:0) <=> cardiolipin (tetraoctadecanoyl, n-C18:0) + Glycerol in the cytosol. stearoyl-cardiolipin synthase (EC 2.7.8.-), encoded by ECP03018675_RS08510 or ECP03018675_RS05905.
- 2 Phosphatidylglycerol (12-methyl-tetradecanoyl, anteiso-C15) <=> cardiolipin (12-methyl-tetradecanoyl, anteiso-C15) + Glycerol in the cytosol. anteisopentadecanoyl-cardiolipin synthase (EC 2.7.8.-), encoded by ECP03018675_RS08510 or ECP03018675_RS05905.
- 2 Phosphatidylglycerol (14-methyl-hexadecanoyl, anteiso-C17) <=> cardiolipin (14-methyl-hexadecanoyl, anteiso-C17) + Glycerol in the cytosol. anteisoheptadecanoyl-cardiolipin synthase (EC 2.7.8.-), encoded by ECP03018675_RS05905 or ECP03018675_RS08510.
- 2 Phosphatidylglycerol (12-methyltridecanoyl, iso-C14) <=> cardiolipin (12-methyl-tridecanoyl, iso-C14) + Glycerol in the cytosol. isotetradecanoyl-cardiolipin synthase (EC 2.7.8.-), encoded by ECP03018675_RS05905 or ECP03018675_RS08510.
- 2 Phosphatidylglycerol (13-methyltetradecanoyl, iso-C15) <=> cardiolipin (13-methyl-tetradecanoyl, iso-C15) + Glycerol in the cytosol. isopentadecanoyl-cardiolipin synthase (EC 2.7.8.-), encoded by ECP03018675_RS08510 or ECP03018675_RS05905.
- 2 Phosphatidylglycerol (14-methylpentadecanoyl, iso-C16) <=> cardiolipin (14-methyl-pentadecanoyl, iso-C16) + Glycerol in the cytosol. isohexadecanoyl-cardiolipin synthase (EC 2.7.8.-), encoded by ECP03018675_RS08510 or ECP03018675_RS05905.
- 2 Phosphatidylglycerol (15-methyl-hexadecanoyl, iso-C17) <=> cardiolipin (15-methyl-hexadecanoyl, iso-C17) + Glycerol in the cytosol. isoheptadecanoyl-cardiolipin synthase (EC 2.7.8.-), encoded by ECP03018675_RS08510 or ECP03018675_RS05905.
- Glycerol + NAD+ => glycerone + H+ + NADH in the cytosol. Glycerol dehydrogenase (EC 1.1.1.6), encoded by ECP03018675_RS23795 or ECP03018675_RS04945.
- ATP + Glycerol => ADP + Glycerol 3-phosphate + H+ in the cytosol. Glycerol Kinase (EC 2.7.1.30), encoded by ECP03018675_RS23655.
- Dodecanoyl-ACP (n-C12:0ACP) + Glycerol 3-phosphate => 1-acyl-sn-glycerol 3-phosphate(2-) + acyl carrier protein in the cytosol. glycerol-3-phosphate acyltransferase (C12:0) (EC 2.3.1.15), encoded by ECP03018675_RS24290 or (ECP03018675_RS07845 and ECP03018675_RS18790).
- 1-acyl-sn-glycerol 3-phosphate(2-) + Dodecanoyl-ACP (n-C12:0ACP) => acyl carrier protein + 1,2-didodecanoyl-sn-glycerol 3-phosphate in the cytosol. 1-tetradecanoyl-sn-glycerol 3-phosphate O-acyltransferase (n-C12:0) (EC 2.3.1.51), encoded by ECP03018675_RS18565.
- CTP + H+ + 1,2-didodecanoyl-sn-glycerol 3-phosphate => CDP-1,2-didodecanoylglycerol + Diphosphate in the cytosol. CDP-diacylglycerol synthetase (n-C12:0) (EC 2.7.7.41), encoded by ECP03018675_RS09665 or ECP03018675_RS02750.
- CDP-1,2-didodecanoylglycerol + H2O => CMP + 2 H+ + 1,2-didodecanoyl-sn-glycerol 3-phosphate in the cytosol. CDP-Diacylglycerol pyrophostatase (n-C12:0) (EC 3.6.1.26), encoded by ECP03018675_RS23615.
- CDP-1,2-didodecanoylglycerol + Glycerol 3-phosphate => CMP + H+ + Phosphatidylglycerophosphate (didodecanoyl, n-C12:0) in the cytosol. Phosphatidylglycerol synthase (n-C12:0) (EC 2.7.8.5), encoded by ECP03018675_RS12205 or ECP03018675_RS09660.
- H2O + Phosphatidylglycerophosphate (didodecanoyl, n-C12:0) => Phosphatidylglycerol (didodecanoyl, n-C12:0) + phosphate in the cytosol. phosphatidylglycerol phosphate phosphatase (n-C14:0) (EC 3.1.3.27), encoded by ECP03018675_RS04165 or ECP03018675_RS09140.
- CDP-1,2-didodecanoylglycerol + L-serine => CMP + H+ + phosphatidylserine (didodecanoyl, n-C12:0) in the cytosol. Phosphatidylserine syntase (n-C12:0) (EC 2.7.8.8), encoded by ECP03018675_RS15815.
- H+ + phosphatidylserine (didodecanoyl, n-C12:0) => CO2 + phosphatidylethanolamine (didodecanoyl, n-C12:0) in the cytosol. Phosphatidylserine decarboxylase (n-C12:0) (EC 4.1.1.65), encoded by ECP03018675_RS24985.
- 1-acyl-sn-glycerol 3-phosphate(2-) + H2O => laurate + Glycerol 3-phosphate + H+ in the cytosol. Lysophospholipase L1 (2-acylglycerophosphotidate, n-C12:0) (EC 3.1.1.5), encoded by ECP03018675_RS22945.
- Glycerol 3-phosphate + Myristoyl-ACP (n-C14:0ACP) => 1-tetradecanoyl-sn-glycerol 3-phosphate + acyl carrier protein in the cytosol. glycerol-3-phosphate acyltransferase (C14:0) (EC 2.3.1.15), encoded by ECP03018675_RS24290 or (ECP03018675_RS07845 and ECP03018675_RS18790).
- 1-tetradecanoyl-sn-glycerol 3-phosphate + Myristoyl-ACP (n-C14:0ACP) => acyl carrier protein + 1,2-ditetradecanoyl-sn-glycerol 3-phosphate in the cytosol. 1-tetradecanoyl-sn-glycerol 3-phosphate O-acyltransferase (n-C14:0) (EC 2.3.1.51), encoded by ECP03018675_RS18565.
- 1-tetradecanoyl-sn-glycerol 3-phosphate + H2O => Glycerol 3-phosphate + H+ + tetradecanoate (n-C14:0) in the cytosol. Lysophospholipase L1 (2-acylglycerophosphotidate, n-C14:0) (EC 3.1.1.5), encoded by ECP03018675_RS22945.
- Glycerol 3-phosphate + cis-tetradec-7-enoyl-[acyl-carrier protein] (n-C14:1) => 1-tetradec-7-enoyl-sn-glycerol 3-phosphate + acyl carrier protein in the cytosol. glycerol-3-phosphate acyltransferase (C14:1) (EC 2.3.1.15), encoded by ECP03018675_RS24290 or (ECP03018675_RS18790 and ECP03018675_RS07845).
- 1-tetradec-7-enoyl-sn-glycerol 3-phosphate + cis-tetradec-7-enoyl-[acyl-carrier protein] (n-C14:1) => acyl carrier protein + 1,2-ditetradec-7-enoyl-sn-glycerol 3-phosphate in the cytosol. 1-tetradec-7-enoyl-sn-glycerol 3-phosphate O-acyltransferase (n-C14:1) (EC 2.3.1.51), encoded by ECP03018675_RS18565.
- CTP + H+ + 1,2-ditetradec-7-enoyl-sn-glycerol 3-phosphate => CDP-1,2-ditetradec-7-enoylglycerol + Diphosphate in the cytosol. CDP-diacylglycerol synthetase (n-C14:1) (EC 2.7.7.41), encoded by ECP03018675_RS09665 or ECP03018675_RS02750.
- CDP-1,2-ditetradec-7-enoylglycerol + H2O => CMP + 2 H+ + 1,2-ditetradec-7-enoyl-sn-glycerol 3-phosphate in the cytosol. CDP-Diacylglycerol pyrophostatase (n-C14:1) (EC 3.6.1.26), encoded by ECP03018675_RS23615.
- CDP-1,2-ditetradec-7-enoylglycerol + Glycerol 3-phosphate => CMP + H+ + Phosphatidylglycerophosphate (ditetradec-7-enoyl, n-C14:1) in the cytosol. Phosphatidylglycerol synthase (n-C14:1) (EC 2.7.8.5), encoded by ECP03018675_RS12205 or ECP03018675_RS09660.
- H2O + Phosphatidylglycerophosphate (ditetradec-7-enoyl, n-C14:1) => Phosphatidylglycerol (ditetradec-7-enoyl, n-C14:1) + phosphate in the cytosol. phosphatidylglycerol phosphate phosphatase (n-C14:1) (EC 3.1.3.27), encoded by ECP03018675_RS04165 or ECP03018675_RS09140.
- CDP-1,2-ditetradec-7-enoylglycerol + L-serine => CMP + H+ + phosphatidylserine (ditetradec-7-enoyl, n-C14:1) in the cytosol. Phosphatidylserine syntase (n-C14:1) (EC 2.7.8.8), encoded by ECP03018675_RS15815.
- H+ + phosphatidylserine (ditetradec-7-enoyl, n-C14:1) => CO2 + phosphatidylethanolamine (ditetradec-7-enoyl, n-C14:1) in the cytosol. Phosphatidylserine decarboxylase (n-C14:1) (EC 4.1.1.65), encoded by ECP03018675_RS24985.
- 1-tetradec-7-enoyl-sn-glycerol 3-phosphate + H2O => Glycerol 3-phosphate + H+ + tetradecenoate (n-C14:1) in the cytosol. Lysophospholipase L1 (2-acylglycerophosphotidate, n-C14:1) (EC 3.1.1.5), encoded by ECP03018675_RS22945.
- Glycerol 3-phosphate + Palmitoyl-ACP (n-C16:0ACP) => 1-hexadecanoyl-sn-glycerol 3-phosphate + acyl carrier protein in the cytosol. glycerol-3-phosphate acyltransferase (C16:0) (EC 2.3.1.15), encoded by ECP03018675_RS24290 or (ECP03018675_RS18790 and ECP03018675_RS07845).
- 1-hexadecanoyl-sn-glycerol 3-phosphate + Palmitoyl-CoA (n-C16:0CoA) => CoA + 1,2-dihexadecanoyl-sn-glycerol 3-phosphate in the cytosol. palmitoyl-1-acylglycerol-3-phosphate O-acyltransferase (EC 2.3.1.51), encoded by ECP03018675_RS18565.
- CTP + H+ + 1,2-dihexadecanoyl-sn-glycerol 3-phosphate => CDP-1,2-dihexadecanoylglycerol + Diphosphate in the cytosol. CDP-diacylglycerol synthetase (n-C16:0) (EC 2.7.7.41), encoded by ECP03018675_RS09665 or ECP03018675_RS02750.
- CDP-1,2-dihexadecanoylglycerol + H2O => CMP + 2 H+ + 1,2-dihexadecanoyl-sn-glycerol 3-phosphate in the cytosol. CDP-Diacylglycerol pyrophostatase (n-C16:0) (EC 3.6.1.26), encoded by ECP03018675_RS23615.
- CDP-1,2-dihexadecanoylglycerol + Glycerol 3-phosphate => CMP + H+ + Phosphatidylglycerophosphate (dihexadecanoyl, n-C16:0) in the cytosol. Phosphatidylglycerol synthase (n-C16:0) (EC 2.7.8.5), encoded by ECP03018675_RS12205 or ECP03018675_RS09660.
- H2O + Phosphatidylglycerophosphate (dihexadecanoyl, n-C16:0) => Phosphatidylglycerol (dihexadecanoyl, n-C16:0) + phosphate in the cytosol. phosphatidylglycerol phosphate phosphatase (n-C16:0) (EC 3.1.3.27), encoded by ECP03018675_RS04165 or ECP03018675_RS09140.
- CDP-1,2-dihexadecanoylglycerol + L-serine => CMP + H+ + phosphatidylserine (dihexadecanoyl, n-C16:0) in the cytosol. Phosphatidylserine syntase (n-C16:0) (EC 2.7.8.8), encoded by ECP03018675_RS15815.
- H+ + phosphatidylserine (dihexadecanoyl, n-C16:0) => CO2 + phosphatidylethanolamine (dihexadecanoyl, n-C16:0) in the cytosol. Phosphatidylserine decarboxylase (n-C16:0) (EC 4.1.1.65), encoded by ECP03018675_RS24985.
- 1-hexadecanoyl-sn-glycerol 3-phosphate + Palmitoyl-ACP (n-C16:0ACP) => acyl carrier protein + 1,2-dihexadecanoyl-sn-glycerol 3-phosphate in the cytosol. 1-hexadecanoyl-sn-glycerol 3-phosphate O-acyltransferase (n-C16:0) (EC 2.3.1.51), encoded by ECP03018675_RS18565.
- 1-hexadecanoyl-sn-glycerol 3-phosphate + H2O => Glycerol 3-phosphate + H+ + Hexadecanoate (n-C16:0) in the cytosol. Lysophospholipase L1 (2-acylglycerophosphotidate, n-C16:0) (EC 3.1.1.5), encoded by ECP03018675_RS22945.
- Glycerol 3-phosphate + cis-hexadec-9-enoyl-[acyl-carrier protein] (n-C16:1) => 1-hexadec-9-enoyl-sn-glycerol 3-phosphate + acyl carrier protein in the cytosol. glycerol-3-phosphate acyltransferase (C16:1) (EC 2.3.1.15), encoded by ECP03018675_RS24290 or (ECP03018675_RS18790 and ECP03018675_RS07845).
- 1-hexadec-9-enoyl-sn-glycerol 3-phosphate + cis-hexadec-9-enoyl-[acyl-carrier protein] (n-C16:1) => acyl carrier protein + 1,2-dihexadec-9-enoyl-sn-glycerol 3-phosphate in the cytosol. 1-hexadec-7-enoyl-sn-glycerol 3-phosphate O-acyltransferase (n-C16:1) (EC 2.3.1.51), encoded by ECP03018675_RS18565.
- CTP + H+ + 1,2-dihexadec-9-enoyl-sn-glycerol 3-phosphate => CDP-1,2-dihexadec-9-enoylglycerol + Diphosphate in the cytosol. CDP-diacylglycerol synthetase (n-C16:1) (EC 2.7.7.41), encoded by ECP03018675_RS09665 or ECP03018675_RS02750.
- CDP-1,2-dihexadec-9-enoylglycerol + H2O => CMP + 2 H+ + 1,2-dihexadec-9-enoyl-sn-glycerol 3-phosphate in the cytosol. CDP-Diacylglycerol pyrophostatase (n-C16:1) (EC 3.6.1.26), encoded by ECP03018675_RS23615.
- CDP-1,2-dihexadec-9-enoylglycerol + Glycerol 3-phosphate => CMP + H+ + Phosphatidylglycerophosphate (dihexadec-9-enoyl, n-C16:1) in the cytosol. Phosphatidylglycerol synthase (n-C16:1) (EC 2.7.8.5), encoded by ECP03018675_RS12205 or ECP03018675_RS09660.
- H2O + Phosphatidylglycerophosphate (dihexadec-9-enoyl, n-C16:1) => Phosphatidylglycerol (dihexadec-9-enoyl, n-C16:1) + phosphate in the cytosol. phosphatidylglycerol phosphate phosphatase (n-C16:1) (EC 3.1.3.27), encoded by ECP03018675_RS04165 or ECP03018675_RS09140.
- CDP-1,2-dihexadec-9-enoylglycerol + L-serine => CMP + H+ + phosphatidylserine (dihexadec-9-enoyl, n-C16:1) in the cytosol. Phosphatidylserine syntase (n-C16:1) (EC 2.7.8.8), encoded by ECP03018675_RS15815.
- H+ + phosphatidylserine (dihexadec-9-enoyl, n-C16:1) => CO2 + phosphatidylethanolamine (dihexadec-9enoyl, n-C16:1) in the cytosol. Phosphatidylserine decarboxylase (n-C16:1) (EC 4.1.1.65), encoded by ECP03018675_RS24985.
- 1-hexadec-9-enoyl-sn-glycerol 3-phosphate + H2O => Glycerol 3-phosphate + H+ + Hexadecenoate (n-C16:1) in the cytosol. Lysophospholipase L1 (2-acylglycerophosphotidate, n-C16:1) (EC 3.1.1.5), encoded by ECP03018675_RS22945.
- Glycerol 3-phosphate + Octadecanoyl-ACP (n-C18:0ACP) => 1-octadecanoyl-sn-glycerol 3-phosphate + acyl carrier protein in the cytosol. glycerol-3-phosphate acyltransferase (C18:0) (EC 2.3.1.15), encoded by ECP03018675_RS24290 or (ECP03018675_RS18790 and ECP03018675_RS07845).
- 1-octadecanoyl-sn-glycerol 3-phosphate + Stearoyl-CoA (n-C18:0CoA) => CoA + 1,2-dioctadecanoyl-sn-glycerol 3-phosphate in the cytosol. stearoyl-1-acylglycerol-3-phosphate O-acyltransferase (EC 2.3.1.51), encoded by ECP03018675_RS18565.
- CTP + H+ + 1,2-dioctadecanoyl-sn-glycerol 3-phosphate => CDP-1,2-dioctadecanoylglycerol + Diphosphate in the cytosol. CDP-diacylglycerol synthetase (n-C18:0) (EC 2.7.7.41), encoded by ECP03018675_RS09665 or ECP03018675_RS02750.
- CDP-1,2-dioctadecanoylglycerol + H2O => CMP + 2 H+ + 1,2-dioctadecanoyl-sn-glycerol 3-phosphate in the cytosol. CDP-Diacylglycerol pyrophostatase (n-C18:0) (EC 3.6.1.26), encoded by ECP03018675_RS23615.
- CDP-1,2-dioctadecanoylglycerol + Glycerol 3-phosphate => CMP + H+ + Phosphatidylglycerophosphate (dioctadecanoyl, n-C18:0) in the cytosol. Phosphatidylglycerol synthase (n-C18:0) (EC 2.7.8.5), encoded by ECP03018675_RS12205 or ECP03018675_RS09660.
- H2O + Phosphatidylglycerophosphate (dioctadecanoyl, n-C18:0) => Phosphatidylglycerol (dioctadecanoyl, n-C18:0) + phosphate in the cytosol. phosphatidylglycerol phosphate phosphatase (n-C18:0) (EC 3.1.3.27), encoded by ECP03018675_RS04165 or ECP03018675_RS09140.
- CDP-1,2-dioctadecanoylglycerol + L-serine => CMP + H+ + phosphatidylserine (dioctadecanoyl, n-C18:0) in the cytosol. Phosphatidylserine syntase (n-C18:0) (EC 2.7.8.8), encoded by ECP03018675_RS15815.
- H+ + phosphatidylserine (dioctadecanoyl, n-C18:0) => CO2 + phosphatidylethanolamine (dioctadecanoyl, n-C18:0) in the cytosol. Phosphatidylserine decarboxylase (n-C18:0) (EC 4.1.1.65), encoded by ECP03018675_RS24985.
- 1-octadecanoyl-sn-glycerol 3-phosphate + Octadecanoyl-ACP (n-C18:0ACP) => acyl carrier protein + 1,2-dioctadecanoyl-sn-glycerol 3-phosphate in the cytosol. 1-octadecanoyl-sn-glycerol 3-phosphate O-acyltransferase (n-C18:0) (EC 2.3.1.51), encoded by ECP03018675_RS18565.
- 1-octadecanoyl-sn-glycerol 3-phosphate + H2O => Glycerol 3-phosphate + H+ + octadecanoate (n-C18:0) in the cytosol. Lysophospholipase L1 (2-acylglycerophosphotidate, n-C18:0) (EC 3.1.1.5), encoded by ECP03018675_RS22945.
- Glycerol 3-phosphate + cis-octadec-11-enoyl-[acyl-carrier protein] (n-C18:1) => 1-octadec-11-enoyl-sn-glycerol 3-phosphate + acyl carrier protein in the cytosol. glycerol-3-phosphate acyltransferase (C18:1) (EC 2.3.1.15), encoded by ECP03018675_RS24290 or (ECP03018675_RS07845 and ECP03018675_RS18790).
- 1-octadec-11-enoyl-sn-glycerol 3-phosphate + cis-octadec-11-enoyl-[acyl-carrier protein] (n-C18:1) => acyl carrier protein + 1,2-dioctadec-11-enoyl-sn-glycerol 3-phosphate in the cytosol. 1-octadec-7-enoyl-sn-glycerol 3-phosphate O-acyltransferase (n-C18:1) (EC 2.3.1.51), encoded by ECP03018675_RS18565.
- CTP + H+ + 1,2-dioctadec-11-enoyl-sn-glycerol 3-phosphate => CDP-1,2-dioctadec-11-enoylglycerol + Diphosphate in the cytosol. CDP-diacylglycerol synthetase (n-C18:1) (EC 2.7.7.41), encoded by ECP03018675_RS02750 or ECP03018675_RS09665.
- CDP-1,2-dioctadec-11-enoylglycerol + H2O => CMP + 2 H+ + 1,2-dioctadec-11-enoyl-sn-glycerol 3-phosphate in the cytosol. CDP-Diacylglycerol pyrophostatase (n-C18:1) (EC 3.6.1.26), encoded by ECP03018675_RS23615.
- CDP-1,2-dioctadec-11-enoylglycerol + Glycerol 3-phosphate => CMP + H+ + Phosphatidylglycerophosphate (dioctadec-11-enoyl, n-C18:1) in the cytosol. Phosphatidylglycerol synthase (n-C18:1) (EC 2.7.8.5), encoded by ECP03018675_RS12205 or ECP03018675_RS09660.
- H2O + Phosphatidylglycerophosphate (dioctadec-11-enoyl, n-C18:1) => Phosphatidylglycerol (dioctadec-11-enoyl, n-C18:1) + phosphate in the cytosol. phosphatidylglycerol phosphate phosphatase (n-C18:1) (EC 3.1.3.27), encoded by ECP03018675_RS04165 or ECP03018675_RS09140.
- CDP-1,2-dioctadec-11-enoylglycerol + L-serine => CMP + H+ + phosphatidylserine (dioctadec-11-enoyl, n-C18:1) in the cytosol. Phosphatidylserine syntase (n-C18:1) (EC 2.7.8.8), encoded by ECP03018675_RS15815.
- H+ + phosphatidylserine (dioctadec-11-enoyl, n-C18:1) => CO2 + phosphatidylethanolamine (dioctadec-11-enoyl, n-C18:1) in the cytosol. Phosphatidylserine decarboxylase (n-C18:1) (EC 4.1.1.65), encoded by ECP03018675_RS24985.
- 1-octadec-11-enoyl-sn-glycerol 3-phosphate + H2O => Glycerol 3-phosphate + H+ + octadecenoate (n-C18:1) in the cytosol. Lysophospholipase L1 (2-acylglycerophosphotidate, n-C18:1) (EC 3.1.1.5), encoded by ECP03018675_RS22945.
- fa4coa,Anteiso-C15:0 CoA Anteisopentadecanoyl-CoA + Glycerol 3-phosphate + H+ => 1-anteisopentadecanoyl-sn-glycerol 3-phosphate (12-methyl-tetradecanoyl, anteiso-C15) + CoA in the cytosol. anteisopentadecanoyl-glycerol-3-phosphate O-acyltransferase (EC 2.3.1.15), encoded by ECP03018675_RS24290 or (ECP03018675_RS18790 and ECP03018675_RS07845).
- 1-anteisopentadecanoyl-sn-glycerol 3-phosphate (12-methyl-tetradecanoyl, anteiso-C15) + fa4coa,Anteiso-C15:0 CoA Anteisopentadecanoyl-CoA => CoA + H+ + 1,2-dianteisopentadecanoyl-sn-glycerol 3-phosphate (12-methyl-tetradecanoyl, anteiso-C15) in the cytosol. anteisopentadecanoyl-1-acylglycerol-3-phosphate O-acyltransferase (EC 2.3.1.51), encoded by ECP03018675_RS18565.
- CTP + H+ + 1,2-dianteisopentadecanoyl-sn-glycerol 3-phosphate (12-methyl-tetradecanoyl, anteiso-C15) => CDP-1,2-dianteisopentadecanoylglycerol (12-methyl-tetradecanoyl, anteiso-C15) + Diphosphate in the cytosol. anteisopentadecanoyl-phosphatidate cytidylyltransferase (EC 2.7.7.41), encoded by ECP03018675_RS02750 or ECP03018675_RS09665.
- CDP-1,2-dianteisopentadecanoylglycerol (12-methyl-tetradecanoyl, anteiso-C15) + Glycerol 3-phosphate => CMP + H+ + Phosphatidylglycerophosphate (12-methyl-tetradecanoyl, anteiso-C15) in the cytosol. anteisopentadecanoyl-CDPdiacylglycerolsn-glycerol-3-phosphate 3-phosphatidyltransferase (EC 2.7.8.5), encoded by ECP03018675_RS09660 or ECP03018675_RS12205.
- H2O + Phosphatidylglycerophosphate (12-methyl-tetradecanoyl, anteiso-C15) => Phosphatidylglycerol (12-methyl-tetradecanoyl, anteiso-C15) + phosphate in the cytosol. anteisopentadecanoyl-Phosphatidylglycerophosphate phosphohydrolase (EC 3.1.3.27), encoded by ECP03018675_RS04165 or ECP03018675_RS09140.
- CDP-1,2-dianteisopentadecanoylglycerol (12-methyl-tetradecanoyl, anteiso-C15) + L-serine => CMP + H+ + Phosphatidylserine (12-methyl-tetradecanoyl, anteiso-C15) in the cytosol. anteisopentadecanoyl-CDPdiacylglycerol-serine O-phosphatidyltransferase (EC 2.7.8.8), encoded by ECP03018675_RS15815.
- H+ + Phosphatidylserine (12-methyl-tetradecanoyl, anteiso-C15) => CO2 + Phosphatidylethanolamine (12-methyl-tetradecanoyl, anteiso-C15) in the cytosol. anteisopentadecanoyl-phosphatidylserine decarboxylase (EC 4.1.1.65), encoded by ECP03018675_RS24985.
- fa12coa,Anteiso-C17:0 CoA Anteisoheptadecanoyl-CoA + Glycerol 3-phosphate => 1-anteisoheptadecanoyl-sn-glycerol 3-phosphate (14-methyl-hexadecanoyl, anteiso-C17) + CoA in the cytosol. anteisoheptadecanoyl-glycerol-3-phosphate O-acyltransferase (EC 2.3.1.15), encoded by ECP03018675_RS24290 or (ECP03018675_RS07845 and ECP03018675_RS18790).
- 1-anteisoheptadecanoyl-sn-glycerol 3-phosphate (14-methyl-hexadecanoyl, anteiso-C17) + fa12coa,Anteiso-C17:0 CoA Anteisoheptadecanoyl-CoA => CoA + 1,2-dianteisoheptadecanoyl-sn-glycerol 3-phosphate (14-methyl-hexadecanoyl, anteiso-C17) in the cytosol. anteisoheptadecanoyl-1-acylglycerol-3-phosphate O-acyltransferase (EC 2.3.1.51), encoded by ECP03018675_RS18565.
- CTP + H+ + 1,2-dianteisoheptadecanoyl-sn-glycerol 3-phosphate (14-methyl-hexadecanoyl, anteiso-C17) => CDP-1,2-dianteisoheptadecanoylglycerol (14-methyl-hexadecanoyl, anteiso-C17) + Diphosphate in the cytosol. anteisoheptadecanoyl-phosphatidate cytidylyltransferase (EC 2.7.7.41), encoded by ECP03018675_RS09665 or ECP03018675_RS02750.